Peptidoglycan biosynthesis - Prosthecochloris sp. SCSIO W1103
KEGG pathway proi00550
Organism: Prosthecochloris sp. SCSIO W1103 (Prokaryotes > Bacteria > Chlorobiota > Prosthecochloris)
Derived from the reference map by orthology, which does not show that the pathway is active here.
Only part of this genome's gene assignments is listed here.
Class: Metabolism > Glycan biosynthesis and metabolism

[Reactions]
- UDP-N-acetyl-alpha-D-glucosamine => UDP-N-acetyl-3-(1-carboxyvinyl)-D-glucosamine. Phosphoenolpyruvate + UDP-N-acetyl-alpha-D-glucosamine <=> UDP-N-acetyl-3-(1-carboxyvinyl)-D-glucosamine + Orthophosphate (R00660, EC 2.5.1.7). Catalysed by UDP-N-acetylglucosamine 1-carboxyvinyltransferase: murA (OO005_03355).
- UDP-N-acetyl-3-(1-carboxyvinyl)-D-glucosamine => UDP-N-acetylmuramate. UDP-N-acetylmuramate + NAD+ <=> UDP-N-acetyl-3-(1-carboxyvinyl)-D-glucosamine + NADH + H+ (R03191, EC 1.3.1.98). Catalysed by UDP-N-acetylmuramate dehydrogenase: murB (OO005_12785).
- UDP-N-acetylmuramate => UDP-N-acetylmuramoyl-L-alanine. ATP + UDP-N-acetylmuramate + L-Alanine <=> ADP + Orthophosphate + UDP-N-acetylmuramoyl-L-alanine (R03193, EC 6.3.2.8). Catalysed by UDP-N-acetylmuramate--alanine ligase: murC (OO005_12790).
- UDP-N-acetylmuramoyl-L-alanine => UDP-N-acetylmuramoyl-L-alanyl-D-glutamate. ATP + UDP-N-acetylmuramoyl-L-alanine + D-Glutamate <=> ADP + Orthophosphate + UDP-N-acetylmuramoyl-L-alanyl-D-glutamate (R02783, EC 6.3.2.9). Catalysed by UDP-N-acetylmuramoylalanine--D-glutamate ligase: murD (OO005_12805).
- UDPMurNAc(oyl-L-Ala-D-gamma-Glu-L-Lys-D-Ala-D-Ala) + di-trans,poly-cis-Undecaprenyl phosphate => MurAc(oyl-L-Ala-D-gamma-Glu-L-Lys-D-Ala-D-Ala)-diphospho-undecaprenol. UDPMurNAc(oyl-L-Ala-D-gamma-Glu-L-Lys-D-Ala-D-Ala) + di-trans,poly-cis-Undecaprenyl phosphate <=> UMP + MurAc(oyl-L-Ala-D-gamma-Glu-L-Lys-D-Ala-D-Ala)-diphospho-undecaprenol (R05629, EC 2.7.8.13). Catalysed by phospho-N-acetylmuramoyl-pentapeptide-transferase: mraY (OO005_12810).
- MurAc(oyl-L-Ala-D-gamma-Glu-L-Lys-D-Ala-D-Ala)-diphospho-undecaprenol => Undecaprenyl-diphospho-N-acetylmuramoyl-(N-acetylglucosamine)-L-alanyl-gamma-D-glutamyl-L-lysyl-D-alanyl-D-alanine. MurAc(oyl-L-Ala-D-gamma-Glu-L-Lys-D-Ala-D-Ala)-diphospho-undecaprenol + UDP-N-acetyl-alpha-D-glucosamine <=> Undecaprenyl-diphospho-N-acetylmuramoyl-(N-acetylglucosamine)-L-alanyl-gamma-D-glutamyl-L-lysyl-D-alanyl-D-alanine + UDP (R05662, EC 2.4.1.227). Catalysed by UDP-N-acetylglucosamine--N-acetylmuramyl-(pentapeptide) pyrophosphoryl-undecaprenol N-acetylglucosamine transferase: murG (OO005_12795).
- UDP-N-acetylmuramoyl-L-alanyl-D-glutamyl-6-carboxy-L-lysyl-D-alanyl-D-alanine + di-trans,poly-cis-Undecaprenyl phosphate => Undecaprenyl-diphospho-N-acetylmuramoyl-L-alanyl-D-glutamyl-meso-2,6-diaminopimeloyl-D-alanyl-D-alanine. UDP-N-acetylmuramoyl-L-alanyl-D-glutamyl-6-carboxy-L-lysyl-D-alanyl-D-alanine + di-trans,poly-cis-Undecaprenyl phosphate <=> UMP + Undecaprenyl-diphospho-N-acetylmuramoyl-L-alanyl-D-glutamyl-meso-2,6-diaminopimeloyl-D-alanyl-D-alanine (R05630, EC 2.7.8.13). Catalysed by phospho-N-acetylmuramoyl-pentapeptide-transferase: mraY.
- Undecaprenyl-diphospho-N-acetylmuramoyl-L-alanyl-D-glutamyl-meso-2,6-diaminopimeloyl-D-alanyl-D-alanine => Undecaprenyl-diphospho-N-acetylmuramoyl-(N-acetylglucosamine)-L-alanyl-D-glutamyl-meso-2,6-diaminopimeloyl-D-alanyl-D-alanine. Undecaprenyl-diphospho-N-acetylmuramoyl-L-alanyl-D-glutamyl-meso-2,6-diaminopimeloyl-D-alanyl-D-alanine + UDP-N-acetyl-alpha-D-glucosamine <=> Undecaprenyl-diphospho-N-acetylmuramoyl-(N-acetylglucosamine)-L-alanyl-D-glutamyl-meso-2,6-diaminopimeloyl-D-alanyl-D-alanine + UDP (R05032, EC 2.4.1.227). Catalysed by UDP-N-acetylglucosamine--N-acetylmuramyl-(pentapeptide) pyrophosphoryl-undecaprenol N-acetylglucosamine transferase: murG.
- UDP-N-acetyl-3-(1-carboxyvinyl)-D-glucosamine => UDP-N-acetylmuramate. UDP-N-acetylmuramate + NADP+ <=> UDP-N-acetyl-3-(1-carboxyvinyl)-D-glucosamine + NADPH + H+ (R03192, EC 1.3.1.98). Catalysed by UDP-N-acetylmuramate dehydrogenase: murB.
- di-trans,poly-cis-Undecaprenyl diphosphate => di-trans,poly-cis-Undecaprenyl phosphate. di-trans,poly-cis-Undecaprenyl diphosphate + H2O <=> di-trans,poly-cis-Undecaprenyl phosphate + Orthophosphate (R05627, EC 3.6.1.27). Catalysed by undecaprenyl-diphosphatase: uppP (OO005_03050).

[Other genes on the map]
- OO005_12800: putative lipid II flippase FtsW [K03588; EC 2.4.99.28]
- mtgA (OO005_11855): peptidoglycan glycosyltransferase [K03814; EC 2.4.99.28]
- mrdA (OO005_03410): penicillin-binding protein 2 [K05515; EC 3.4.16.4]
- rodA (OO005_02620): peptidoglycan glycosyltransferase [K05837; EC 2.4.99.28]
- OO005_01735: serine hydrolase [K07258; EC 3.4.16.4]
